modelKMX_Humantransferin (edkerk/pcSecYeastSpecies): genome-scale metabolic model of an organism or community that the file does not name
File modelKMX_Humantransferin.mat in the GitHub repository edkerk/pcSecYeastSpecies.

The model has 49504 reactions, 28917 metabolites and 996 genes. Metabolites by compartment: cytoplasm 17611, endoplasmic reticulum 6975, Golgi 2153, mitochondrion 767, nucleus 583, cell envelope 276, extracellular 204, endoplasmic reticulum membrane 100, unstated 74, mitochondrial membrane 53, peroxisome 49, vacuole 30, vacuolar membrane 22, Golgi membrane 11, lipid particle 9.
The model file names no subsystems; reactions are grouped by the subsystem or pathway that their identifiers have in BiGG, VMH, KEGG or MetaCyc, so a group may be only a fragment of its pathway.

Subsystems (reactions, genes):
- Transport: 21470, 269
- Reactions with no subsystem: 17128, 738
- Exchange and demand reactions: 10906, 0

Biomass reaction biomass pseudoreaction: 10 ATP [cytoplasm] + 1e-06 coenzyme A [cytoplasm] + 10 H2O [cytoplasm] + 1e-06 NAD [cytoplasm] + 1e-06 NADP(+) [cytoplasm] + 1e-06 glutathione [cytoplasm] + 1e-06 THF [cytoplasm] + 1e-06 FAD [cytoplasm] + 0.02 sulphate [cytoplasm] + 1e-06 3,5-cyclic AMP [cytoplasm] + 1e-06 TTP [cytoplasm] + 0.00099 riboflavin [cytoplasm] + 1e-06 ferroheme b [mitochondrion] + 0.152999 protein [cytoplasm] + 0.407 carbohydrate [cytoplasm] + 0.02949 lipid [cytoplasm] + 0.063 RNA [cytoplasm] + 0.039568 DNA [cytoplasm] => 10 ADP [cytoplasm] + 10 phosphate [cytoplasm] + biomass [extracellular]